A KEGG organism pathway
Organism: Acinetobacter baumannii ATCC 17978 (Prokaryotes > Bacteria > other Gammaproteobacteria > Acinetobacter)
Projected from a reference pathway through KEGG orthologs, so not all of it need apply to this organism.

## Reaction sequence 1
Step 1: UDP => dUDP. dUDP + Thioredoxin disulfide + H2O <=> Thioredoxin + UDP (R02018, EC 1.17.4.1). Catalysed by ribonucleoside-diphosphate reductase alpha chain: A1S_0747; ribonucleoside-diphosphate reductase beta chain: A1S_0746.
Step 2: dUDP <=> dUTP. ATP + dUDP <=> ADP + dUTP (R02331, EC 2.7.4.6). Catalysed by nucleoside-diphosphate kinase: A1S_0498.
Step 3: dUTP => dUMP. dUTP + H2O <=> dUMP + Diphosphate (R02100, EC 3.6.1.23). Catalysed by dUTP diphosphatase: A1S_0886.
Step 4: dUMP => dTMP. dUMP + 5,10-Methylenetetrahydrofolate <=> Dihydrofolate + dTMP (R02101, EC 2.1.1.45). Catalysed by thymidylate synthase: A1S_0458.
Step 5: dTMP => dTDP. ATP + dTMP <=> ADP + dTDP (R02094, EC 2.7.4.9). Catalysed by dTMP kinase: A1S_2528.
Step 6: dTDP <=> dTTP. ATP + dTDP <=> ADP + dTTP (R02093, EC 2.7.4.6). Catalysed by nucleoside-diphosphate kinase: A1S_0498.

## Reaction sequence 2
Step 1: UMP <=> UDP. ATP + UMP <=> ADP + UDP (R00158, EC 2.7.4.22). Catalysed by uridylate kinase: A1S_1975.
Step 2: UDP <=> UTP. ATP + UDP <=> ADP + UTP (R00156, EC 2.7.4.6). Catalysed by nucleoside-diphosphate kinase: A1S_0498.
Step 3: UTP => CTP. ATP + UTP + Ammonia <=> ADP + Orthophosphate + CTP (R00571, EC 6.3.4.2). Catalysed by CTP synthase: A1S_1900. Alternatively: ATP + UTP + L-Glutamine + H2O <=> ADP + Orthophosphate + CTP + L-Glutamate (R00573, EC 6.3.4.2). Catalysed by CTP synthase: A1S_1900.
Step 4: CTP <=> CDP. ATP + CDP <=> ADP + CTP (R00570, EC 2.7.4.6). Catalysed by nucleoside-diphosphate kinase: A1S_0498.

## Reaction sequence 3
Step 1: ADP => dADP. dADP + Thioredoxin disulfide + H2O <=> Thioredoxin + ADP (R02017, EC 1.17.4.1). Catalysed by ribonucleoside-diphosphate reductase alpha chain: A1S_0747; ribonucleoside-diphosphate reductase beta chain: A1S_0746.
Step 2: dADP => dATP. ATP + dADP <=> ADP + dATP (R01137, EC 2.7.4.6). Catalysed by nucleoside-diphosphate kinase: A1S_0498.
Step 3: New starting compound: GDP => dGDP. dGDP + Thioredoxin disulfide + H2O <=> GDP + Thioredoxin (R02019, EC 1.17.4.1). Catalysed by ribonucleoside-diphosphate reductase alpha chain: A1S_0747; ribonucleoside-diphosphate reductase beta chain: A1S_0746.
Step 4: dGDP => dGTP. ATP + dGDP <=> ADP + dGTP (R01857, EC 2.7.4.6). Catalysed by nucleoside-diphosphate kinase: A1S_0498.
Step 5: New starting compound: CDP => dCDP. dCDP + Thioredoxin disulfide + H2O <=> Thioredoxin + CDP (R02024, EC 1.17.4.1). Catalysed by ribonucleoside-diphosphate reductase alpha chain: A1S_0747; ribonucleoside-diphosphate reductase beta chain: A1S_0746.
Step 6: dCDP <=> dCTP. ATP + dCDP <=> ADP + dCTP (R02326, EC 2.7.4.6). Catalysed by nucleoside-diphosphate kinase: A1S_0498.
Step 7: New starting compound: UDP => dUDP. Reaction R02018 (A1S_0747, A1S_0746), as in step 1 of reaction sequence 1.
Step 8: dUDP <=> dUTP. Reaction R02331 (A1S_0498), as in step 2 of reaction sequence 1.

## Reaction sequence 4
Step 1: L-Glutamine => Carbamoyl phosphate. 2 ATP + L-Glutamine + HCO3- + H2O <=> 2 ADP + Orthophosphate + L-Glutamate + Carbamoyl phosphate (R00575, EC 6.3.5.5). Catalysed by carbamoyl-phosphate synthase large subunit: A1S_2687; carbamoyl-phosphate synthase small subunit: A1S_2686.
Step 2: Carbamoyl phosphate => N-Carbamoyl-L-aspartate. Carbamoyl phosphate + L-Aspartate <=> Orthophosphate + N-Carbamoyl-L-aspartate (R01397, EC 2.1.3.2). Catalysed by aspartate carbamoyltransferase catalytic subunit: A1S_1190.
Step 3: N-Carbamoyl-L-aspartate <=> (S)-Dihydroorotate. (S)-Dihydroorotate + H2O <=> N-Carbamoyl-L-aspartate (R01993, EC 3.5.2.3). Catalysed by dihydroorotase: A1S_1191, A1S_1066.
Step 4: (S)-Dihydroorotate <=> Orotate. (S)-Dihydroorotate + Quinone <=> Orotate + Hydroquinone (R01868, EC 1.3.5.2). Catalysed by dihydroorotate dehydrogenase: A1S_2253.
Step 5: Orotate + 5-Phospho-alpha-D-ribose 1-diphosphate <=> Orotidine 5'-phosphate. Orotidine 5'-phosphate + Diphosphate <=> Orotate + 5-Phospho-alpha-D-ribose 1-diphosphate (R01870, EC 2.4.2.10). Catalysed by orotate phosphoribosyltransferase: A1S_3340.
Step 6: Orotidine 5'-phosphate => UMP. Orotidine 5'-phosphate <=> UMP + CO2 (R00965, EC 4.1.1.23). Catalysed by orotidine-5'-phosphate decarboxylase: A1S_1575.

## Further reactions
  Uracil => (Z)-3-Ureidoacrylate peracid. Uracil + Reduced FMN + Oxygen <=> (Z)-3-Ureidoacrylate peracid + FMN (R09936, EC 1.14.99.46). Catalysed by flavin reductase: A1S_0738.
  3-Oxopropanoate => 3-Hydroxypropanoate. 3-Hydroxypropanoate + NADP+ <=> 3-Oxopropanoate + NADPH + H+ (R09289, EC 1.1.1.-). Catalysed by 3-hydroxy acid dehydrogenase / malonic semialdehyde reductase: A1S_2514.
  Uracil => UMP. UMP + Diphosphate <=> Uracil + 5-Phospho-alpha-D-ribose 1-diphosphate (R00966, EC 2.4.2.9). Catalysed by uracil phosphoribosyltransferase: A1S_0765.
  UMP => Uridine. UMP + H2O <=> Uridine + Orthophosphate (R00963, EC 3.1.3.5). Catalysed by 5'/3'-nucleotidase: A1S_2433.
  Uridine <=> Uracil. Uridine + Orthophosphate <=> Uracil + alpha-D-Ribose 1-phosphate (R01876, EC 2.4.2.2). Catalysed by purine/pyrimidine-nucleoside phosphorylase: A1S_0323.
  dUMP => dUDP. ATP + dUMP <=> ADP + dUDP (R02098, EC 2.7.4.9). Catalysed by dTMP kinase: A1S_2528.
  dUMP => Deoxyuridine. dUMP + H2O <=> Deoxyuridine + Orthophosphate (R02102, EC 3.1.3.5). Catalysed by 5'/3'-nucleotidase: A1S_2433.
  dTMP => Thymidine. dTMP + H2O <=> Thymidine + Orthophosphate (R01569, EC 3.1.3.5). Catalysed by 5'/3'-nucleotidase: A1S_2433.
  Thymidine <=> Thymine + 2-Deoxy-D-ribose 1-phosphate. Thymidine + Orthophosphate <=> Thymine + 2-Deoxy-D-ribose 1-phosphate (R01570, EC 2.4.2.2). Catalysed by purine/pyrimidine-nucleoside phosphorylase: A1S_0323.
  dTTP => dTMP. dTTP + H2O <=> dTMP + Diphosphate (R11323, EC 3.6.1.9, 3.6.1.-). Catalysed by nucleoside triphosphate diphosphatase: A1S_0581; nucleoside triphosphate pyrophosphatase: A1S_2778.
  UTP => UMP. UTP + H2O <=> UMP + Diphosphate (R00662, EC 3.6.1.9, 3.6.1.-). Catalysed by nucleoside triphosphate diphosphatase: A1S_0581; nucleoside triphosphate pyrophosphatase: A1S_2778.
  CTP => CMP. CTP + H2O <=> CMP + Diphosphate (R00515, EC 3.6.1.9, 3.6.1.-). Catalysed by nucleoside triphosphate diphosphatase: A1S_0581; nucleoside triphosphate pyrophosphatase: A1S_2778.
  Cytosine <=> Cytidine. Cytidine + Orthophosphate <=> Cytosine + alpha-D-Ribose 1-phosphate (R02296, EC 2.4.2.2). Catalysed by purine/pyrimidine-nucleoside phosphorylase: A1S_0323.
  CMP => Cytidine. CMP + H2O <=> Cytidine + Orthophosphate (R00511, EC 3.1.3.5). Catalysed by 5'/3'-nucleotidase: A1S_2433.
  CMP <=> CDP. ATP + CMP <=> ADP + CDP (R00512, EC 2.7.4.25). Catalysed by CMP/dCMP kinase: A1S_1571.
  dCMP => Deoxycytidine. dCMP + H2O <=> Deoxycytidine + Orthophosphate (R01664, EC 3.1.3.5). Catalysed by 5'/3'-nucleotidase: A1S_2433.
  dCMP <=> dCDP. ATP + dCMP <=> ADP + dCDP (R01665, EC 2.7.4.25). Catalysed by CMP/dCMP kinase: A1S_1571.
  2'-Deoxy-5-hydroxymethylcytidine-5'-diphosphate => 2'-Deoxy-5-hydroxymethylcytidine-5'-triphosphate. 2'-Deoxy-5-hydroxymethylcytidine-5'-diphosphate + ATP <=> 2'-Deoxy-5-hydroxymethylcytidine-5'-triphosphate + ADP (R00139, EC 2.7.4.6). Catalysed by nucleoside-diphosphate kinase: A1S_0498.
  dCTP => dUTP. dCTP + H2O <=> dUTP + Ammonia (R02325, EC 3.5.4.13). Catalysed by dCTP deaminase: A1S_0784.
  3'-UMP => Uridine. 3'-UMP + H2O <=> Uridine + Orthophosphate (R01877, EC 3.1.3.6). Catalysed by 5'/3'-nucleotidase: A1S_2433.
  3'-CMP => Cytidine. 3'-CMP + H2O <=> Cytidine + Orthophosphate (R02370, EC 3.1.3.6). Catalysed by 5'/3'-nucleotidase: A1S_2433.

Name of this pathway: Pyrimidine metabolism - Acinetobacter baumannii ATCC 17978
KEGG pathway acb00240
Class: Metabolism > Nucleotide metabolism

## Modules complete in this genome
  Pyrimidine ribonucleotide biosynthesis, UMP => UDP/UTP,CDP/CTP (M00052)
  Deoxyribonucleotide biosynthesis, ADP/GDP/CDP/UDP => dATP/dGTP/dCTP/dUTP (M00053)
  Pyrimidine deoxyribonucleotide biosynthesis, UDP => dTTP (M00938)
